Pseudomonas_aeruginosa_PAO1_SEED_model (yw595/SEED): Reactions with no subsystem (part 1 of 5)
Organism: Pseudomonas aeruginosa PAO1
748 reactions and 508 genes.

reaction | equation | compartment | EC | gene rule | PMID
rxn05313: PIt8 | Phosphate [extracellular] + 3 Na+_Na [extracellular] <-> Phosphate [cytosol] + 3 Na+_Na [cytosol] | several | 2.A.58.-.- | (peg.4819) or (peg.5470) | -
rxn05298: GLUt4i | L-Glutamate [extracellular] + Na+_Na [extracellular] <-> L-Glutamate [cytosol] + Na+_Na [cytosol] | several | - | peg.3176 | -
rxn05296: Protein synthesis (B. subtilis) | 0.4928 L-Glutamate + 0.7723 Glycine + 0.5051 L-Alanine + 0.6114 L-Lysine + 0.2801 L-Aspartate + 0.3653 L-Arginine + 0.4928 L-Glutamine + 0.4091 L-Serine + 0.2145 L-Methionine + 0.1028 L-Tryptophan + 0.3329 L-Phenylalanine + 0.2097 L-Tyrosine + 0.1073 L-Cysteine + 0.6555 L-Leucine + 0.1546 L-Histidine + 0.3041 L-Proline + 0.2801 L-Asparagine + 0.5807 L-Valine + 0.3526 L-Threonine + 0.5107 L-Isoleucine <-> Protein | cytosol | - | (peg.1796 and peg.18 and peg.2612 and peg.2739 and peg.2740 and peg.2741 and peg.2742 and peg.2744 and peg.3134 and peg.3600 and peg.3601 and peg.3638 and peg.3656 and peg.3700 and peg.3744 and peg.3833 and peg.4137 and peg.4237 and peg.4239 and peg.4240 and peg.4241 and peg.4242 and peg.4244 and peg.4245 and peg.4247 and peg.4248 and peg.4250 and peg.4251 and peg.4252 and peg.4253 and peg.4254 and peg.4255 and peg.4256 and peg.4257 and peg.4258 and peg.4259 and peg.4264 and peg.4267 and peg.4271 and peg.4272 and peg.4273 and peg.4433 and peg.4439 and peg.4482 and peg.4484 and peg.4560 and peg.4563 and peg.4567 and peg.4568 and peg.4739 and peg.4931 and peg.5046 and peg.5312 and peg.5313 and peg.5567 and peg.580 and peg.8 and peg.9 and peg.957) or (peg.1796 and peg.18 and peg.2612 and peg.2739 and peg.2740 and peg.2741 and peg.2742 and peg.2744 and peg.3134 and peg.3600 and peg.3601 and peg.3638 and peg.3656 and peg.3700 and peg.3744 and peg.3833 and peg.4237 and peg.4239 and peg.4240 and peg.4241 and peg.4242 and peg.4244 and peg.4245 and peg.4247 and peg.4248 and peg.4250 and peg.4251 and peg.4252 and peg.4253 and peg.4254 and peg.4255 and peg.4256 and peg.4257 and peg.4258 and peg.4259 and peg.4264 and peg.4267 and peg.4271 and peg.4272 and peg.4273 and peg.4433 and peg.4439 and peg.4482 and peg.4484 and peg.4560 and peg.4563 and peg.4567 and peg.4568 and peg.4739 and peg.4931 and peg.5046 and peg.5312 and peg.5313 and peg.5567 and peg.580 and peg.669 and peg.8 and peg.9 and peg.957) or (peg.1796 and peg.18 and peg.2612 and peg.2739 and peg.2740 and peg.2741 and peg.2742 and peg.2744 and peg.3134 and peg.3638 and peg.3656 and peg.3700 and peg.3744 and peg.3833 and peg.4137 and peg.4237 and peg.4239 and peg.4240 and peg.4241 and peg.4242 and peg.4244 and peg.4245 and peg.4246 and peg.4247 and peg.4248 and peg.4249 and peg.4250 and peg.4251 and peg.4252 and peg.4253 and peg.4254 and peg.4255 and peg.4256 and peg.4257 and peg.4258 and peg.4259 and peg.4260 and peg.4261 and peg.4262 and peg.4263 and peg.4264 and peg.4267 and peg.4271 and peg.4272 and peg.4273 and peg.4433 and peg.4439 and peg.4482 and peg.4484 and peg.4560 and peg.4563 and peg.4567 and peg.4568 and peg.4739 and peg.4931 and peg.5046 and peg.5312 and peg.5313 and peg.5567 and peg.580 and peg.8 and peg.9 and peg.957) or (peg.1796 and peg.18 and peg.2612 and peg.2739 and peg.2740 and peg.2741 and peg.2742 and peg.2744 and peg.3134 and peg.3638 and peg.3656 and peg.3700 and peg.3744 and peg.3833 and peg.4137 and peg.4237 and peg.4239 and peg.4240 and peg.4241 and peg.4242 and peg.4244 and peg.4245 and peg.4247 and peg.4248 and peg.4250 and peg.4251 and peg.4252 and peg.4253 and peg.4254 and peg.4255 and peg.4256 and peg.4257 and peg.4258 and peg.4259 and peg.4264 and peg.4267 and peg.4271 and peg.4272 and peg.4273 and peg.4433 and peg.4439 and peg.4482 and peg.4484 and peg.4560 and peg.4563 and peg.4567 and peg.4568 and peg.4739 and peg.4931 and peg.5046 and peg.5048 and peg.5312 and peg.5313 and peg.5567 and peg.580 and peg.8 and peg.9 and peg.957) or (peg.1796 and peg.18 and peg.2612 and peg.2739 and peg.2740 and peg.2741 and peg.2742 and peg.2744 and peg.3134 and peg.3638 and peg.3656 and peg.3700 and peg.3744 and peg.3833 and peg.4237 and peg.4239 and peg.4240 and peg.4241 and peg.4242 and peg.4244 and peg.4245 and peg.4246 and peg.4247 and peg.4248 and peg.4249 and peg.4250 and peg.4251 and peg.4252 and peg.4253 and peg.4254 and peg.4255 and peg.4256 and peg.4257 and peg.4258 and peg.4259 and peg.4260 and peg.4261 and peg.4262 and peg.4263 and peg.4264 and peg.4267 and peg.4271 and peg.4272 and peg.4273 and peg.4433 and peg.4439 and peg.4482 and peg.4484 and peg.4560 and peg.4563 and peg.4567 and peg.4568 and peg.4739 and peg.4931 and peg.5046 and peg.5312 and peg.5313 and peg.5567 and peg.580 and peg.669 and peg.8 and peg.9 and peg.957) or (peg.1796 and peg.18 and peg.2612 and peg.2739 and peg.2740 and peg.2741 and peg.2742 and peg.2744 and peg.3134 and peg.3638 and peg.3656 and peg.3700 and peg.3744 and peg.3833 and peg.4237 and peg.4239 and peg.4240 and peg.4241 and peg.4242 and peg.4244 and peg.4245 and peg.4247 and peg.4248 and peg.4250 and peg.4251 and peg.4252 and peg.4253 and peg.4254 and peg.4255 and peg.4256 and peg.4257 and peg.4258 and peg.4259 and peg.4264 and peg.4267 and peg.4271 and peg.4272 and peg.4273 and peg.4433 and peg.4439 and peg.4482 and peg.4484 and peg.4560 and peg.4563 and peg.4567 and peg.4568 and peg.4739 and peg.4931 and peg.5046 and peg.5048 and peg.5312 and peg.5313 and peg.5567 and peg.580 and peg.669 and peg.8 and peg.9 and peg.957) | -
bio00022: Biomass | 40 H2O + 40 ATP + 3.43312e-06 NAD + 3.06711e-06 NADP + 2.97477e-06 CoA + 1.29132e-05 PPi + 2.90259e-06 FAD + 9.23873e-06 Pyridoxal phosphate + 5.69606e-06 S-Adenosyl-L-methionine + 6.56858e-06 AMP + 3.70151e-06 Heme + 4.13223e-05 Mn2+ + 5.15358e-06 GDP + 3.4965e-05 Zn2+ + 4.37063e-06 GTP + 7.42721e-06 GSH + 7.05816e-06 CMP + 2.36742e-05 Sulfate + 4.73485e-06 CTP + 5.37288e-06 TPP + 3.6075e-05 Cu2+ + 5.68182e-05 Ca2+ + 5.13031e-06 Tetrahydrofolate + 5.66765e-06 CDP + 6.49351e-05 Cl- + 2.52525e-05 Putrescine + 6.27825e-06 GMP + 3.85208e-05 Co2+ + 1.43935e-06 Calomide + 4.82532e-06 10-Formyltetrahydrofolate + 5.82751e-05 K+ + 6.04449e-06 Riboflavin + 9.4697e-05 Mg_Mg + 1.53563e-05 Spermidine + 4.97315e-06 5-Methyltetrahydrofolate + 2.503e-06 Siroheme + 6.76407e-05 Bactoprenyl diphosphate + 4.05844e-05 Fe2+ + 4.05844e-05 fe3 + 0.025 DNA + 0.05 mRNA + 0.5 Protein + 6.36618e-06 ACP + 1.49844e-05 core oligosaccharide lipid A + 1.11557e-05 phosphatidylethanolamine dioctadecanoyl + 1.0725e-05 Phosphatidylglycerol dioctadecanoyl + 3.13048e-06 Ubiquinone-8 + 3.15338e-05 Peptidoglycan polymer (n subunits) + 1.15902e-05 Diisoheptadecanoylphosphatidylethanolamine + 1.15902e-05 Dianteisoheptadecanoylphosphatidylethanolamine + 1.11259e-05 Diisoheptadecanoylphosphatidylglycerol + 1.11259e-05 Dianteisoheptadecanoylphosphatidylglycerol + 5.69995e-06 Stearoylcardiolipin (B. subtilis) + 5.92698e-06 Isoheptadecanoylcardiolipin (B. subtilis) + 5.92698e-06 Anteisoheptadecanoylcardiolipin (B. subtilis) -> 40 ADP + 40 Phosphate + 40 H+ + 1.43935e-06 Dimethylbenzimidazole + 1.43935e-06 Cobinamide + Biomass + 6.36618e-06 apo-ACP + 3.15338e-05 Peptidoglycan polymer (n-1 subunits) | cytosol | - | BOF | -
rxn10199: Peptidoglycan subunit synthesis | Undecaprenyl-diphospho-N-acetylmuramoyl--N-acetylglucosamine-L-ala-D-glu-meso-2-6-diaminopimeloyl-D-ala-D-ala + Peptidoglycan polymer (n-1 subunits) <-> Bactoprenyl diphosphate + Peptidoglycan polymer (n subunits) | cytosol | - | peg.4698 | -
rxn12634: aminopeptidase | H2O + gly-glu-L <-> L-Glutamate + Glycine | cytosol | - | (peg.2748) or (peg.3083) or (peg.3323) or (peg.3657) or (peg.3830) | -
rxn01204: 4-Aminobutanoate:2-oxoglutarate aminotransferase | 2-Oxoglutarate + GABA <-> L-Glutamate + 4-Oxobutanoate | cytosol | 2.6.1.19 | peg.267 | -
rxn00350: glutathione hydralase (periplasmic) | H2O + GSH <-> L-Glutamate + Cys-Gly | cytosol | 2.3.2.2 | (peg.1339) or (peg.164) or (peg.362) | -
rxn02791: (5-Glutamyl)-peptide:amino-acid 5-glutamyltransferase | L-Glutamate + L-3-Cyanoalanine <-> H2O + gamma-Glutamyl-beta-cyanoalanine | cytosol | 2.3.2.2 | (peg.1339) or (peg.164) or (peg.362) | -
rxn12640: aminopeptidase | H2O + ala-L-glu-L <-> L-Glutamate + L-Alanine | cytosol | - | (peg.2748) or (peg.3083) or (peg.3323) or (peg.3657) or (peg.3830) | -
rxn05297: GLUt2 | L-Glutamate [extracellular] + H+ [extracellular] <-> L-Glutamate [cytosol] + H+ [cytosol] | several | - | peg.5476 | -
rxn02792: (5-Glutamyl)-peptide:amino-acid 5-glutamyltransferase | L-Glutamate + H+ + L-3-Cyanoalanine -> H2O + CO2 + gamma-Glutamyl-3-aminopropiononitrile | cytosol | 2.3.2.2 | (peg.1339) or (peg.164) or (peg.362) | -
rxn02339: 4-Hydroxy-L-glutamate:2-oxoglutarate aminotransferase | 2-Oxoglutarate + 4-Hydroxy-L-glutamate <-> L-Glutamate + 4-Hydroxy-2-oxoglutarate | cytosol | 2.6.1.23 | (peg.1655) or (peg.5280) or (peg.871) | -
rxn01210: 10-Formyltetrahydrofolate:L-glutamate ligase (ADP-forming) | ATP + L-Glutamate + 10-Formyltetrahydrofolate -> ADP + Phosphate + H+ + 10-Formyl-THF-L-glutamate | cytosol | 6.3.2.12 | peg.3111 | -
rxn05108: 2-keto-4-methylthiobutyrate transamination | L-Glutamate + 4-methylthio 2-oxobutyrate <-> 2-Oxoglutarate + L-Methionine | cytosol | 2.6.1.5 | GAPFILLING | -
rxn05493: 2-oxoglutarate transport in via proton symport | 2-Oxoglutarate [extracellular] + H+ [extracellular] <-> 2-Oxoglutarate [cytosol] + H+ [cytosol] | several | 2.A.1.6.- | BIOLOGGAPFILLING | -
rxn12636: aminopeptidase | H2O + H+ + met-L-ala-L <-> L-Alanine + L-Methionine | cytosol | - | (peg.2748) or (peg.3083) or (peg.3323) or (peg.3657) or (peg.3830) | -
rxn12644: aminopeptidase | H2O + ala-L-Thr-L <-> L-Alanine + L-Threonine | cytosol | - | (peg.2748) or (peg.3083) or (peg.3323) or (peg.3657) or (peg.3830) | -
rxn12642: aminopeptidase | H2O + Ala-His <-> L-Alanine + L-Histidine | cytosol | 3.4.13.18 | (peg.2748) or (peg.3083) or (peg.3323) or (peg.3657) or (peg.3830) | -
rxn12639: aminopeptidase | H2O + Ala-Gln <-> L-Alanine + L-Glutamine | cytosol | 3.4.13.18 | (peg.2748) or (peg.3083) or (peg.3323) or (peg.3657) or (peg.3830) | -
rxn02286: UDP-N-acetylmuramate:L-alanine ligase (ADP-forming) | ATP + L-Alanine + UDP-MurNAc -> ADP + Phosphate + H+ + UDP-N-acetylmuramoyl-L-alanine | cytosol | 6.3.2.8 | peg.4411 | -
rxn02008: UDP-N-acetylmuramoyl-L-alanine:D-glutamate ligase(ADP-forming) | ATP + D-Glutamate + UDP-N-acetylmuramoyl-L-alanine -> ADP + Phosphate + H+ + UDP-N-acetylmuramoyl-L-alanyl-D-glutamate | cytosol | 6.3.2.9 | peg.4414 | -
rxn02900: (2-Aminoethyl)phosphonate:pyruvate aminotransferase | Pyruvate + Ciliatine <-> L-Alanine + Phosphonoacetaldehyde | cytosol | 2.6.1.37 | peg.1311 | -
rxn12643: aminopeptidase | H2O + Ala-Leu <-> L-Alanine + L-Leucine | cytosol | 3.4.13.18 | (peg.2748) or (peg.3083) or (peg.3323) or (peg.3657) or (peg.3830) | -
rxn12641: aminopeptidase | H2O + L-alanylglycine <-> Glycine + L-Alanine | cytosol | 3.4.13.18 | (peg.2748) or (peg.3083) or (peg.3323) or (peg.3657) or (peg.3830) | -
rxn12846: Gly-Phe aminopeptidase | H2O + Gly-Phe <-> Glycine + L-Phenylalanine | cytosol | 3.4.11.2 | (peg.2748) or (peg.3083) or (peg.3323) or (peg.3657) or (peg.3830) | -
rxn12637: aminopeptidase | H2O + gly-asp-L <-> Glycine + L-Aspartate | cytosol | 3.4.13.18 | (peg.2748) or (peg.3083) or (peg.3323) or (peg.3657) or (peg.3830) | -
rxn12844: Gly-Cys aminopeptidase | H2O + Gly-Cys <-> Glycine + L-Cysteine | cytosol | 3.4.11.2 | (peg.2748) or (peg.3083) or (peg.3323) or (peg.3657) or (peg.3830) | -
rxn12645: aminopeptidase | H2O + gly-asn-L <-> Glycine + L-Asparagine | cytosol | - | (peg.2748) or (peg.3083) or (peg.3323) or (peg.3657) or (peg.3830) | -
rxn12847: Gly-Try aminopeptidase | H2O + Gly-Tyr <-> Glycine + L-Tyrosine | cytosol | 3.4.11.2 | (peg.2748) or (peg.3083) or (peg.3323) or (peg.3657) or (peg.3830) | -
rxn05735: aldehyde dehydrogenase (aminoacetaldehyde, NAD) | H2O + NAD + Aminoacetaldehyde <-> NADH + Glycine + 2 H+ | cytosol | - | (peg.1984) or (peg.220) or (peg.367) or (peg.4021) or (peg.4188) or (peg.5309) | -
rxn05582: glycine transport in/out via proton symport | Glycine [extracellular] + H+ [extracellular] <-> Glycine [cytosol] + H+ [cytosol] | several | 2.A.3.1.- | peg.790 | -
rxn12845: Gly-Leu aminopeptidase | H2O + Gly-Leu <-> Glycine + L-Leucine | cytosol | 3.4.11.2 | (peg.2748) or (peg.3083) or (peg.3323) or (peg.3657) or (peg.3830) | -
rxn12635: aminopeptidase | H2O + Gly-Met <-> Glycine + L-Methionine | cytosol | 3.4.13.18 | (peg.2748) or (peg.3083) or (peg.3323) or (peg.3657) or (peg.3830) | -
rxn00650: membrane alanyl aminopeptidase | H2O + Cys-Gly <-> Glycine + L-Cysteine | cytosol | 3.4.11.2 | (peg.2748) or (peg.3083) or (peg.3323) or (peg.3657) or (peg.3830) | -
rxn12646: aminopeptidase | H2O + Gly-Gln <-> Glycine + L-Glutamine | cytosol | 3.4.13.18 | (peg.2748) or (peg.3083) or (peg.3323) or (peg.3657) or (peg.3830) | -
rxn00269: Aminoacetic acid:oxygen oxidoreductase (deaminating) | H2O + O2 + Glycine -> NH3 + H2O2 + Glyoxalate | cytosol | 1.4.3.3 | peg.4548 | -
rxn05734: aldehyde dehydrogenase (glyoxylate, NAD) | H2O + NAD + Glyoxalate <-> NADH + 2 H+ + Oxalate | cytosol | - | (peg.1984) or (peg.220) or (peg.367) or (peg.4021) or (peg.4188) or (peg.5309) | -
rxn08655: Glycolate oxidase | Glycolate + Ubiquinone-8 <-> Glyoxalate + Ubiquinol-8 | cytosol | - | peg.5350 and peg.5351 and peg.5352 | -
rxn00010: Glyoxylate carboxy-lyase (dimerizing) | 2 Glyoxalate + H+ -> CO2 + Tartronate semialdehyde | cytosol | 4.1.1.47 | peg.1503 | -
rxn01281: (R)-Glycerate:NADP+ oxidoreductase | NADP + Glycerate <-> NADPH + H+ + Tartronate semialdehyde | cytosol | 1.1.1.60 | (peg.1501) or (peg.1577) or (peg.3312) | -
rxn01015: Hydroxypyruvate ketol-isomerase | Hydroxypyruvate <-> Tartronate semialdehyde | cytosol | 5.3.1.22 | (peg.1502) or (peg.551) | -
rxn00414: Carbon-dioxide:L-glutamine amido-ligase (ADP-forming, | H2O + 2 ATP + L-Glutamine + H2CO3 -> 2 ADP + Phosphate + L-Glutamate + H+ + Carbamoylphosphate | cytosol | 6.3.5.5 | peg.4754 and peg.4756 | -
rxn01018: Carbamoyl-phosphate:L-aspartate carbamoyltransferase | L-Aspartate + Carbamoylphosphate -> Phosphate + 2 H+ + N-Carbamoyl-L-aspartate | cytosol | 2.1.3.2 | peg.403 | -
rxn01465: (S)-Dihydroorotate amidohydrolase | H2O + S-Dihydroorotate <-> H+ + N-Carbamoyl-L-aspartate | cytosol | 3.5.2.3 | (peg.3527) or (peg.402) or (peg.5538) | -
rxn09678: L-glutamine reversible transport via proton symport | L-Glutamine [extracellular] + H+ [extracellular] <-> L-Glutamine [cytosol] + H+ [cytosol] | several | - | BIOLOGGAPFILLING | -
rxn09310: thiazole phosphate synthesis | ATP + L-Tyrosine + L-Cysteine + 1-deoxy-D-xylulose5-phosphate -> H2O + CO2 + PPi + AMP + L-Alanine + 4-Methyl-5--2-phosphoethyl-thiazole + 4-Hydroxy-benzylalcohol | cytosol | - | peg.3813 | -
rxn12633: aminopeptidase | H2O + ala-L-asp-L <-> L-Alanine + L-Aspartate | cytosol | 3.4.13.18 | (peg.2748) or (peg.3083) or (peg.3323) or (peg.3657) or (peg.3830) | -
rxn05496: L-alanine transport in via proton symport | L-Alanine [extracellular] + H+ [extracellular] <-> L-Alanine [cytosol] + H+ [cytosol] | several | - | BIOLOGGAPFILLING | -
rxn05217: Aspartate-H+ symport | L-Aspartate [extracellular] + H+ [extracellular] <-> L-Aspartate [cytosol] + H+ [cytosol] | several | - | peg.5476 | -
rxn00262: L-Aspartic acid:oxygen oxidoreductase (deaminating) | H2O + O2 + L-Aspartate -> NH3 + H2O2 + Oxaloacetate | cytosol | 1.4.3.2 | peg.762 | -
rxn08900: Malate dehydrogenase (ubiquinone 8 as acceptor) | L-Malate + Ubiquinone-8 <-> Oxaloacetate + Ubiquinol-8 | cytosol | 1.1.5.4, 1.1.99.16 | (peg.3452) or (peg.4640) | -
rxn12376: transport of 4-hydroxybenzyl alcohol [extraorganism-cytosol](passive) | 4-Hydroxy-benzylalcohol [extracellular] <-> 4-Hydroxy-benzylalcohol [cytosol] | several | - | GAPFILLING | -
rxn09690: L-cysteine reversible transport via proton symport | H+ [extracellular] + L-Cysteine [extracellular] <-> H+ [cytosol] + L-Cysteine [cytosol] | several | - | BIOLOGGAPFILLING | -
rxn06077: L-methionine:oxidized-thioredoxin S-oxidoreductase | H2O + L-Methionine + trdox <-> L-Methionine S-oxide + trdrd | cytosol | 1.8.4.13 | peg.5015 | -
rxn05234: Ribonucleotide reductase: GTP | GTP + trdrd -> H2O + dGTP + trdox | cytosol | 1.17.4.2 | peg.1920 | -
rxn05294: DNA synthesis | 0.884 dATP + 0.6692 dGTP + 0.6684 dCTP + 0.8807 TTP <-> 3.1023 PPi + DNA | cytosol | - | (peg.1 and peg.1530 and peg.1533 and peg.2 and peg.3011 and peg.3168 and peg.3640 and peg.3988 and peg.4232 and peg.4961 and peg.4964 and peg.5047 and peg.578) or (peg.1 and peg.1530 and peg.1533 and peg.2 and peg.3011 and peg.3168 and peg.3640 and peg.3988 and peg.4232 and peg.4961 and peg.4964 and peg.5047 and peg.578 and peg.670) | -
rxn01353: ATP:nucleoside-diphosphate phosphatransferase | ATP + dGDP <-> ADP + dGTP | cytosol | 2.7.4.6 | peg.3806 | -
rxn06076: 2'-Deoxycytidine diphosphate:oxidized-thioredoxin 2'-oxidoreductase | CDP + trdrd -> H2O + dCDP + trdox | cytosol | 1.17.4.1 | peg.1156 and peg.1157 | -
rxn05232: Ribonucleotide reductase: ATP | ATP + trdrd -> H2O + dATP + trdox | cytosol | 1.17.4.2 | peg.1920 | -
rxn09562: guanylate kinase (GMP:dATP) | dATP + GMP <-> GDP + dADP | cytosol | 2.7.4.8 | (peg.3373) or (peg.5333) | -
rxn00839: ATP:nucleoside-diphosphate phosphatransferase | ATP + dADP <-> ADP + dATP | cytosol | 2.7.4.6 | peg.3806 | -
rxn05235: Ribonucleotide reductase: CTP | CTP + trdrd -> H2O + dCTP + trdox | cytosol | 1.17.4.2 | peg.1920 | -
rxn05233: Ribonucleotide reductase: GDP | GDP + trdrd -> H2O + dGDP + trdox | cytosol | 1.17.4.1 | peg.1156 and peg.1157 | -
rxn05231: Ribonucleotide reductase: ADP | ADP + trdrd -> H2O + dADP + trdox | cytosol | 1.17.4.1 | peg.1156 and peg.1157 | -
rxn06075: 2'-Deoxyuridine 5'-diphosphate:oxidized-thioredoxin | UDP + trdrd -> H2O + dUDP + trdox | cytosol | 1.17.4.1 | peg.1156 and peg.1157 | -
rxn01517: ATP:dTMP phosphotransferase | ATP + dUMP <-> ADP + dUDP | cytosol | 2.7.4.4 | peg.3654 | -
rxn05236: Ribonucleotide reductase: UTP | UTP + trdrd -> H2O + dUTP + trdox | cytosol | 1.17.4.2 | peg.1920 | -
rxn09296: hydrogen peroxide reductase (thioredoxin) | H2O2 + trdrd -> 2 H2O + trdox | cytosol | 1.11.1.- | peg.5237 | -
rxn05243: Branched chain amino acid:H+ symporter (Leucine) | H+ [extracellular] + L-Leucine [extracellular] <-> H+ [cytosol] + L-Leucine [cytosol] | several | - | (peg.1591) or (peg.1971) | -
rxn05301: TYRt6 | H+ [extracellular] + L-Tyrosine [extracellular] <-> H+ [cytosol] + L-Tyrosine [cytosol] | several | 2.A.3.1.- | (peg.3000) or (peg.867) | -
rxn05508: L-asparagine transport in via proton symport | H+ [extracellular] + L-Asparagine [extracellular] <-> H+ [cytosol] + L-Asparagine [cytosol] | several | - | BIOLOGGAPFILLING | -
rxn05306: PHEt6 | L-Phenylalanine [extracellular] + H+ [extracellular] <-> L-Phenylalanine [cytosol] + H+ [cytosol] | several | 2.A.3.1.- | (peg.3000) or (peg.867) | -
rxn00537: 2-Phosphonoacetaldehyde phosphonohydrolase | H2O + Phosphonoacetaldehyde -> Phosphate + Acetaldehyde | cytosol | 3.11.1.1 | peg.1312 | -
rxn09953: Acetoin dehydrogenase | NAD + CoA + ACTN <-> NADH + Acetyl-CoA + H+ + Acetaldehyde | cytosol | 2.3.1.190 | peg.4149 and peg.4150 and peg.4151 | -
rxn05349: acetyl-CoA:[acyl-carrier-protein] S-acetyltransferase | Acetyl-CoA + ACP <-> CoA + Acetyl-ACP | cytosol | 2.3.1.180 | peg.2965 | -
rxn05300: THRt2 | H+ [extracellular] + L-Threonine [extracellular] <-> H+ [cytosol] + L-Threonine [cytosol] | several | - | BIOLOGGAPFILLING | -
rxn00509: Succinate-semialdehyde:NADP+ oxidoreductase | H2O + NADP + 4-Oxobutanoate <-> NADPH + Succinate + 2 H+ | cytosol | 1.2.1.16, 1.2.1.79 | peg.266 | -
rxn08527: fumarate reductase | Fumarate + Menaquinol 8 <-> Succinate + Menaquinone 8 | cytosol | 1.3.99.1 | peg.1582 and peg.1583 and peg.1584 and peg.1585 | -
rxn05654: succinate transporter in/out via proton symport | Succinate [extracellular] + H+ [extracellular] <-> Succinate [cytosol] + H+ [cytosol] | several | 2.A.56.-.- | (peg.3778) or (peg.4616) or (peg.5164) or (peg.885) | -
rxn10154: succinate transport via proton symport (2 H) | Succinate [extracellular] + 2 H+ [extracellular] <-> Succinate [cytosol] + 2 H+ [cytosol] | several | - | peg.1184 | -
rxn08528: fumarate reductase | Fumarate + 2-Demethylmenaquinol 8 <-> Succinate + 2-Demethylmenaquinone 8 | cytosol | 1.3.99.1 | peg.1582 and peg.1583 and peg.1584 and peg.1585 | -
rxn09272: succinate dehydrogenase (irreversible) | Succinate + Ubiquinone-8 <-> Fumarate + Ubiquinol-8 | cytosol | 1.3.99.1 | peg.1582 and peg.1583 and peg.1584 and peg.1585 | -
rxn05561: fumarate transport in/out via proton symport | H+ [extracellular] + Fumarate [extracellular] <-> H+ [cytosol] + Fumarate [cytosol] | several | 2.A.56.-.- | (peg.3778) or (peg.4616) or (peg.5164) or (peg.885) | -
rxn10152: Fumarate transport via proton symport (2 H) | 2 H+ [extracellular] + Fumarate [extracellular] <-> 2 H+ [cytosol] + Fumarate [cytosol] | several | - | peg.1184 | -
rxn08976: NADH dehydrogenase (demethylmenaquinone-8 & 0 protons) | NADH + H+ + 2-Demethylmenaquinone 8 -> NAD + 2-Demethylmenaquinol 8 | cytosol | 1.6.5.2, 1.6.5.3 | (peg.2691) or (peg.4538) | -
rxn08657: Glycolate oxidase | Glycolate + 2-Demethylmenaquinone 8 -> Glyoxalate + 2-Demethylmenaquinol 8 | cytosol | - | peg.5350 and peg.5351 and peg.5352 | -
rxn08558: glycerol-3-phosphate dehydrogenase (demethylmenaquinone-8) | Glycerol-3-phosphate + 2-Demethylmenaquinone 8 -> Glycerone-phosphate + 2-Demethylmenaquinol 8 | cytosol | 1.1.5.3, 1.1.99.5 | peg.3025 | -
rxn01870: D-Fructose 1-phosphate D-glyceraldehyde-3-phosphate-lyase | D-fructose-1-phosphate <-> Glycerone-phosphate + D-Glyceraldehyde | cytosol | 4.1.2.13 | peg.556 | -
rxn00743: Glycerone phosphate phosphohydrolase (alkaline optimum) | H2O + Glycerone-phosphate -> Phosphate + H+ + Glycerone | cytosol | 3.1.3.1 | peg.3296 | -
rxn10094: S-adenosylmethione:2-demethylmenaquinone methyltransferase | S-Adenosyl-L-methionine + 2-Demethylmenaquinone 8 -> S-Adenosyl-homocysteine + H+ + Menaquinone 8 | cytosol | - | peg.5060 | -
rxn11944: Methyltransferase | S-Adenosyl-homocysteine + H+ + 5-Methyltetrahydropteroyltri-L-glutamate <-> S-Adenosyl-L-methionine + Tetrahydropteroyltri-L-glutamate | cytosol | 2.1.1.- | peg.1927 | -
rxn08180: Biotin synthase | S-Adenosyl-L-methionine + S + Dethiobiotin -> L-Methionine + H+ + BIOT + 5'-Deoxyadenosine | cytosol | 2.8.1.6 | peg.501 | -
rxn11946: 3-demethylubiquinone-9 3-o-methyltransferase | S-Adenosyl-L-methionine + 2-Octaprenyl-3-methyl-5-hydroxy-6-methoxy-1,4-benzoquinone <-> S-Adenosyl-homocysteine + Ubiquinone-8 | cytosol | 2.1.1.64 | peg.3171 | -
rxn08971: NADH dehydrogenase (menaquinone-8 & 0 protons) | NADH + H+ + Menaquinone 8 -> NAD + Menaquinol 8 | cytosol | 1.6.5.3 | (peg.2691) or (peg.4538) | -
rxn10806: cytochrome oxidase bd (menaquinol-8: 2 protons) | 0.5 O2 [cytosol] + 2 H+ [cytosol] + Menaquinol 8 [cytosol] -> H2O [cytosol] + 2 H+ [extracellular] + Menaquinone 8 [cytosol] | several | - | (peg.1318 and peg.1319 and peg.1320 and peg.1321) or (peg.1582) or (peg.4430 and peg.4431) | -
rxn10121: Nitrate reductase (Menaquinol-8) | 2 H+ [cytosol] + Nitrate [cytosol] + Menaquinol 8 [cytosol] <-> H2O [cytosol] + 2 H+ [extracellular] + Nitrite [cytosol] + Menaquinone 8 [cytosol] | several | - | (peg.1175) or (peg.1780 and peg.1782) or (peg.3871 and peg.3872 and peg.3873 and peg.3874) | -
rxn00567: Ferrocytochrome-c:oxygen oxidoreductase | H2O + Cytochrome c3+ + NO <-> 2 H+ + Nitrite + Cytochrome c2+ | cytosol | 1.7.2.1 | peg.520 | -
rxn00569: ammonium-hydroxide:NAD(P)+ oxidoreductase | 3 NADPH + 5 H+ + Nitrite -> 2 H2O + 3 NADP + NH3 | cytosol | 1.7.1.4 | peg.1781 and peg.1782 | -
rxn00568: ammonium-hydroxide:NADP+ oxidoreductase | 3 NADH + 5 H+ + Nitrite -> 2 H2O + 3 NAD + NH3 | cytosol | 1.7.1.4 | peg.1780 and peg.1781 and peg.1782 | -
rxn10120: Nitrate reductase (Ubiquinol-8) | 2 H+ [cytosol] + Nitrate [cytosol] + Ubiquinol-8 [cytosol] <-> H2O [cytosol] + 2 H+ [extracellular] + Nitrite [cytosol] + Ubiquinone-8 [cytosol] | several | 1.7.99.4 | (peg.1173 and peg.1174 and peg.1175) or (peg.1780) or (peg.3871 and peg.3872 and peg.3873 and peg.3874) | -
rxn05625: nitrite transport in via proton symport | H+ [extracellular] + Nitrite [extracellular] <-> H+ [cytosol] + Nitrite [cytosol] | several | - | (peg.1784) or (peg.3875 and peg.3876) | -
rxn10043: cytochrome-c oxidase (H+/e- = 2) | 0.5 O2 [cytosol] + 6 H+ [cytosol] + 2 Cytochrome c2+ [cytosol] <-> H2O [cytosol] + 4 H+ [extracellular] + 2 Cytochrome c3+ [cytosol] | several | 1.9.3.1 | peg.105 and peg.106 and peg.108 | -
rxn08901: Malate dehydrogenase (menaquinone 8 as acceptor) | L-Malate + Menaquinone 8 -> Oxaloacetate + Menaquinol 8 | cytosol | 1.1.99.16 | (peg.3452) or (peg.4640) | -
rxn08793: L-Lactate dehydrogenase (menaquinone) | L-Lactate + Menaquinone 8 -> Pyruvate + Menaquinol 8 | cytosol | 1.1.2.3 | (peg.2382) or (peg.4769) | -
rxn08792: L-Lactate dehydrogenase (ubiquinone) | L-Lactate + Ubiquinone-8 <-> Pyruvate + Ubiquinol-8 | cytosol | 1.1.2.3 | (peg.2382) or (peg.4769) | -
rxn09167: pyruvate oxidase | H2O + Pyruvate + Ubiquinone-8 -> CO2 + Acetate + Ubiquinol-8 | cytosol | 1.2.2.2, 1.2.5.1 | peg.5294 | -
rxn05488: acetate transport in/out via proton symport | Acetate [extracellular] + H+ [extracellular] <-> Acetate [cytosol] + H+ [cytosol] | several | 2.A.1.13.- | BIOLOGGAPFILLING | -
rxn05226: Glucose-phosphotransferase (PTS) system | D-Glucose [extracellular] + Phosphoenolpyruvate [cytosol] <-> Pyruvate [cytosol] + D-glucose-6-phosphate [cytosol] | several | - | peg.3759 | -
rxn05560: D-fructose transport via PEP:Pyr PTS | Phosphoenolpyruvate [cytosol] + D-Fructose [extracellular] <-> Pyruvate [cytosol] + D-fructose-1-phosphate [cytosol] | several | - | peg.3560 and peg.3562 | -
rxn08291: D-Amino acid dehydrogenase | H2O + FAD + D-Alanine <-> NH3 + Pyruvate + FADH2 | cytosol | 1.4.99.1 | peg.5301 | -
rxn05485: N-Acetyl-D-glucosamine transport via PEP:Pyr PTS | Phosphoenolpyruvate [cytosol] + N-Acetyl-D-glucosamine [extracellular] <-> Pyruvate [cytosol] + N-Acetyl-D-glucosamine 6-phosphate [cytosol] | several | - | peg.3760 | -
rxn05469: Pyruvate transport via proton symport | Pyruvate [extracellular] + H+ [extracellular] <-> Pyruvate [cytosol] + H+ [cytosol] | several | - | BIOLOGGAPFILLING | -
rxn01977: alpha-D-Glucose 6-phosphate ketol-isomerase | D-glucose-6-phosphate <-> beta-D-Glucose 6-phosphate | cytosol | 5.1.3.15 | peg.4730 | -
rxn00704: alpha-D-Glucose 1-phosphate 1,6-phosphomutase | Glucose-1-phosphate <-> D-glucose-6-phosphate | cytosol | 5.4.2.5 | GAPFILLING | -
rxn12575: D-Glucose 6-phosphate transport via proton symport | H+ [extracellular] + D-glucose-6-phosphate [extracellular] <-> H+ [cytosol] + D-glucose-6-phosphate [cytosol] | several | - | BIOLOGGAPFILLING | -
rxn08656: Glycolate oxidase | Glycolate + Menaquinone 8 -> Glyoxalate + Menaquinol 8 | cytosol | - | peg.5350 and peg.5351 and peg.5352 | -
rxn08557: glycerol-3-phosphate dehydrogenase (menaquinone-8) | Glycerol-3-phosphate + Menaquinone 8 -> Glycerone-phosphate + Menaquinol 8 | cytosol | 1.1.99.5 | peg.3025 | -
rxn08336: dihydroorotic acid (menaquinone-8) | S-Dihydroorotate + Menaquinone 8 -> Orotate + Menaquinol 8 | cytosol | 1.3.3.1 | peg.3050 | -
rxn01362: Orotidine-5'-phosphate:pyrophosphate phosphoribosyltransferase | PRPP + Orotate -> PPi + Orotidylic acid | cytosol | 2.4.2.10 | peg.5328 | -
rxn00710: Orotidine-5'-phosphate carboxy-lyase | H+ + Orotidylic acid -> CO2 + UMP | cytosol | 4.1.1.23 | peg.2876 | -
rxn03904: UDPMurAc(oyl-L-Ala-D-gamma-Glu-L-Lys-D-Ala-D-Ala):undecaprenyl- | Undecaprenylphosphate + UDP-N-acetylmuramoyl-L-alanyl-D-glutamyl-6-carboxy-L-lysyl-D-alanyl- D-alanine <-> UMP + Undecaprenyl-diphospho-N-acetylmuramoyl-L-alanyl-D-glutamyl-meso-2-6-diaminopimeloyl-D-alanyl-D-alanine | cytosol | 2.7.8.13 | peg.4415 | -
rxn00119: ATP:nucleoside-phosphate phosphotransferase | ATP + UMP <-> ADP + UDP | cytosol | 2.7.4.4 | peg.3654 | -
rxn03903: UDPMurAc(oyl-L-Ala-D-gamma-Glu-L-Lys-D-Ala-D-Ala):undecaprenyl- | Undecaprenylphosphate + UDPMurAc(oyl-L-Ala-D-gamma-Glu-L-Lys-D-Ala-D-Ala) <-> UMP + MurAc(oyl-L-Ala-D-gamma-Glu-L-Lys-D-Ala-D-Ala)-diphospho- undecaprenol | cytosol | 2.7.8.13 | peg.4415 | -
rxn05665: UMP transport in via proton symport | H+ [extracellular] + UMP [extracellular] <-> H+ [cytosol] + UMP [cytosol] | several | - | BIOLOGGAPFILLING | -
rxn03933: UDP-N-acetylglucosamine-N-acetylmuramyl-(pentapeptide)pyrophosphoryl-undecaprenol N-acetylglucosamine transferase | UDP-N-acetylglucosamine + MurAc(oyl-L-Ala-D-gamma-Glu-L-Lys-D-Ala-D-Ala)-diphospho- undecaprenol <-> UDP + Undecaprenyl-diphospho-N-acetylmuramoyl-(N-acetylglucosamine)-L-alanyl-gamma-D-glutamyl-L-lysyl-D-alanyl-D-alanine | cytosol | 2.4.1.227 | peg.4412 | -
rxn03407: Undecaprenyl-diphospho-N-acetylmuramoyl-(N-acetylglucosamine)- | ATP + NH3 + Undecaprenyl-diphospho-N-acetylmuramoyl-(N-acetylglucosamine)-L-alanyl-gamma-D-glutamyl-L-lysyl-D-alanyl-D-alanine -> ADP + Phosphate + H+ + Undecaprenyl-diphospho-N-acetylmuramoyl-(N-acetylglucosamine)-L-alanyl-D-isoglutaminyl-L-lysyl-D-alanyl-D-alanine | cytosol | 6.3.1.2 | peg.5116 | -
rxn03408: UDP-N-acetylglucosamine-N-acetylmuramyl-(pentapeptide)pyrophosphoryl-undecaprenol N-acetylglucosamine transferase | UDP-N-acetylglucosamine + Undecaprenyl-diphospho-N-acetylmuramoyl-L-alanyl-D-glutamyl-meso-2-6-diaminopimeloyl-D-alanyl-D-alanine <-> UDP + Undecaprenyl-diphospho-N-acetylmuramoyl--N-acetylglucosamine-L-ala-D-glu-meso-2-6-diaminopimeloyl-D-ala-D-ala | cytosol | 2.4.1.227 | peg.4412 | -
rxn03409: Undecaprenyl-diphospho-N-acetylmuramoyl-(N-acetylglucosamine)- | ATP + NH3 + Undecaprenyl-diphospho-N-acetylmuramoyl--N-acetylglucosamine-L-ala-D-glu-meso-2-6-diaminopimeloyl-D-ala-D-ala -> ADP + Phosphate + H+ + Undecaprenyl-diphospho-N-acetylmuramoyl-(N-acetylglucosamine)-L-alanyl-D-glutaminyl-meso-2,6-diaminopimeloyl-D-alanyl-D-alanine | cytosol | 6.3.1.2 | peg.5116 | -
rxn05209: Proton sodium antiport | H+ [cytosol] + Na+_Na [extracellular] <-> H+ [extracellular] + Na+_Na [cytosol] | several | - | (peg.3738) or (peg.5515) | -
rxn05221: Na+:proline symport | L-Proline [extracellular] + Na+_Na [extracellular] <-> L-Proline [cytosol] + Na+_Na [cytosol] | several | - | peg.784 | -
rxn12432: transport of malonate [extraorganism-cytosol](secondary symport) | Malonate [extracellular] + Na+_Na [extracellular] <-> Malonate [cytosol] + Na+_Na [cytosol] | several | - | peg.216 and peg.217 | -
rxn12206: malonate decarboxylase | H+ + Malonate -> CO2 + Acetate | cytosol | 4.1.1.88, 4.1.1.89 | peg.209 and peg.210 and peg.211 and peg.212 and peg.213 and peg.214 and peg.215 | -
rxn08851: Lysophospholipase L2 (2-acylglycerophosphoglycerol, n-C18:1) | H2O + 2-Acyl-sn-glycero-3-phosphoglycerol octadec-11-enoyl <-> H+ + Glycerophosphoglycerol + octadecenoate | cytosol | 3.1.1.5 | (peg.309) or (peg.3301) | -